One subsystem of AGORA2 Lactobacillus paracasei LC2W, a genome-scale metabolic model of Lactobacillus paracasei LC2W, version 2.01: 11 reactions and 20 genes.
Reactions are grouped by the subsystem they have in other AGORA2 strains.

reaction | equation | compartment | EC | gene rule | PMID
tRNA uracil 4-sulfurtransferase | Adenylyl-[ThiS protein] + S-sulfanylcysteine-[IscS protein] + Nicotinamide adenine dinucleotide phosphate - reduced ⇌ AMP + HS-[IscS protein] + Nicotinamide adenine dinucleotide phosphate + Thiocarboxy-[ThiS protein] | cytoplasm | - | 999378.3.1387_21.peg | -
thiazole phosphate synthesis | ATP + L-cysteine + 1-deoxy-D-xylulose 5-phosphate + L-tyrosine → 4-Hydroxy-benzyl alcohol + 4-Methyl-5-(2-phosphoethyl)-thiazole + L-alanine + AMP + Carbon dioxide + Water + proton + Diphosphate | cytoplasm | - | unknown genes and (LC2W_RS07145 or WP_012491544.1 or WP_014566510.1 or WP_003570154.1) | -
thiamine-phosphate diphosphorylase | 2-Methyl-4-amino-5-hydroxymethylpyrimidine diphosphate + 4-Methyl-5-(2-phosphoethyl)-thiazole + proton → Diphosphate + Thiamin monophosphate | cytoplasm | 2.5.1.3 | LC2W_RS01570 | -
thiamine-phosphate kinase | ATP + Thiamin monophosphate → ADP + Thiamine diphosphate | cytoplasm | 2.7.4.16 | WP_003564536.1 or LC2W_RS06170 | -
Thiamine-phosphate diphosphorylase | 2-Methyl-4-amino-5-hydroxymethylpyrimidine diphosphate + 4-Methyl-5-[2-(phosphonooxy)ethyl]-1,3-thiazole-2-carboxylate + 2 proton ⇌ Carbon dioxide + Diphosphate + Thiamin monophosphate | cytoplasm | - | 999378.3.315_5.peg | -
Thiamin Pyrophosphokinase (Ec 2.7.6.2) | ATP + Thiamin → AMP + proton + Thiamine diphosphate | cytoplasm | 2.7.6.2 | LC2W_RS08680 | -
thiamine kinase | ATP + Thiamin → ADP + proton + Thiamin monophosphate | cytoplasm | 2.7.1.89 | WP_003568831.1 | -
thiaminase | Water + Thiamin → 4-Amino-5-hydroxymethyl-2-methylpyrimidine + 4-Methyl-5-(2-hydroxyethyl)-thiazole + proton | cytoplasm | 3.5.99.2 | LC2W_RS01555 or WP_003571992.1 or LC2W_RS14900 | -
hydroxymethylpyrimidine kinase (ATP) | 4-Amino-5-hydroxymethyl-2-methylpyrimidine + ATP → 4-Amino-2-methyl-5-phosphomethylpyrimidine + ADP + proton | cytoplasm | 2.7.1.49 | LC2W_RS01575 or LC2W_RS03755 | -
phosphomethylpyrimidine kinase | 4-Amino-2-methyl-5-phosphomethylpyrimidine + ATP → 2-Methyl-4-amino-5-hydroxymethylpyrimidine diphosphate + ADP | cytoplasm | 2.7.4.7 | 999378.3.316_18.peg or 999378.3.755_18.peg | -
hydroxyethylthiazole kinase | 4-Methyl-5-(2-hydroxyethyl)-thiazole + ATP → 4-Methyl-5-(2-phosphoethyl)-thiazole + ADP + proton | cytoplasm | 2.7.1.50 | LC2W_RS01565 or WP_012490901.1 | -

Subsystem: Thiamine metabolism